Lactobacillus helveticus CIRM-BIA 101 (Tjmoutinho/Lactobacillus): Propanoate metabolism
Organism: Lactobacillus helveticus
6 reactions and 10 genes.
The model file names no subsystems; reactions are grouped by the subsystem or pathway that their identifiers have in BiGG, VMH, KEGG or MetaCyc, so a group may be only a fragment of its pathway.

1. (S)-2-Methyl-3-oxopropanoyl-CoA:pyruvate carboxyltransferase, EC 2.1.3.1
   Pyruvate + D-methylmalonyl-CoA ⇌ Oxaloacetate + Propionyl-CoA  (cytosol)
   Genes: 1226336_._3_._peg_._804 or 1226336_._3_._peg_._805

2. Malonyl-CoA:pyruvate carboxytransferase, EC 2.1.3.1
   Pyruvate + Malonyl-CoA ⇌ Acetyl-CoA + Oxaloacetate  (cytosol)
   Genes: 1226336_._3_._peg_._804 or 1226336_._3_._peg_._805

3. propanoyl-CoA:phosphate propanoyltransferase, EC 2.3.1.-, 2.3.1.222, 2.3.1.8
   Phosphate + Propionyl-CoA ⇌ CoA + Propionyl phosphate  (cytosol)
   Genes: 1226336_._3_._peg_._116

4. ATP:propanoate phosphotransferase, EC 2.7.2.1, 2.7.2.15
   ATP + Propionate ⇌ ADP + Propionyl phosphate  (cytosol)
   Genes: 1226336_._3_._peg_._1650 or 1226336_._3_._peg_._1896 or 1226336_._3_._peg_._2274

5. 3-oxopropanoate:NADP+ oxidoreductase (CoA-malonylating), EC 1.2.1.-, 1.2.1.18, 1.2.1.75
   NADP + CoA + 3-Oxopropanoate ⇌ NADPH + H+ + Malonyl-CoA  (cytosol)
   Genes: 1226336_._3_._peg_._1638

6. 2-Hydroxybutyrate:NAD+ oxidoreductase, EC 1.1.1.27
   NAD + 2-Hydroxybutyrate ⇌ NADH + H+ + 2-Oxobutyrate  (cytosol)
   Genes: 1226336_._3_._peg_._355 or 1226336_._3_._peg_._587 or 1226336_._3_._peg_._683

Genes: 1226336_._3_._peg_._804, 1226336_._3_._peg_._805, 1226336_._3_._peg_._1638, 1226336_._3_._peg_._116, 1226336_._3_._peg_._1650, 1226336_._3_._peg_._1896, 1226336_._3_._peg_._2274, 1226336_._3_._peg_._355, 1226336_._3_._peg_._587, 1226336_._3_._peg_._683